AGORA2 Streptococcus pneumoniae GA49138: Valine, leucine, and isoleucine metabolism
Organism: Streptococcus pneumoniae GA49138
22 reactions and 12 genes.

1. dihydroxy-acid dehydratase (2,3-dihydroxy-3-methylbutanoate), EC 4.2.1.9
   (R)-2,3-Dihydroxy-3-methylbutanoate → 3-methyl-2-oxobutanoate + Water  (cytosol)
   Genes: 760851.3.2058.peg
   MetaNetX MNXR68691

2. 3-methyl-2-oxobutanoate synthase, EC 2.3.3.13, 4.1.3.12
   3-Carboxy-3-hydroxy-4-methylpentanoate + Coenzyme A + proton ⇌ 3-methyl-2-oxobutanoate + Acetyl-CoA + Water  (cytosol)
   Genes: 760851.3.1191.peg or 760851.3.1192.peg
   MetaNetX MNXR3135

3. Valine Transaminase, EC 2.6.1.42, 2.6.1.6
   2-Oxoglutarate + L-valine ⇌ 3-methyl-2-oxobutanoate + L-glutamate  (cytosol)
   Genes: 760851.3.813_18.peg
   KEGG R01214; MetaNetX MNXR96230

4. Isoleucine Transaminase, EC 2.6.1.42
   2-Oxoglutarate + L-isoleucine ⇌ 3-methyl-2-oxopentanoate + L-glutamate  (cytosol)
   Genes: 760851.3.813_18.peg
   Rhea 24804; KEGG R02199; MetaNetX MNXR96228

5. 2-oxoisovalerate dehydrogenase (acylating; 3-methyl-2-oxopentanoate), EC 1.2.1.25
   3-methyl-2-oxopentanoate + Coenzyme A + Nicotinamide adenine dinucleotide → 2-methylbutanoyl-CoA(4-) + Carbon dioxide + Nicotinamide adenine dinucleotide - reduced  (cytosol)
   MetaNetX MNXR79602

6. Leucine Transaminase, EC 2.6.1.42, 2.6.1.6, 2.6.1.67
   2-Oxoglutarate + L-leucine ⇌ 4-methyl-2-oxopentanoate + L-glutamate  (cytosol)
   Genes: 760851.3.813_18.peg
   Rhea 18324; KEGG R01090; MetaNetX MNXR96229

7. 2-oxoisovalerate dehydrogenase (acylating; 4-methyl-2-oxopentaoate), EC 1.2.1.25
   4-methyl-2-oxopentanoate + Coenzyme A + Nicotinamide adenine dinucleotide ⇌ Carbon dioxide + Isovaleryl-CoA + Nicotinamide adenine dinucleotide - reduced  (cytosol)
   MetaNetX MNXR3955

8. (2R,3S)-3-methylmalate:NAD+ oxidoreductase
   D-erythro-3-Methylmalate + Nicotinamide adenine dinucleotide → 2-Oxobutanoate + Carbon dioxide + Nicotinamide adenine dinucleotide - reduced  (cytosol)
   Genes: 760851.3.1190.peg

9. (S)-2-Aceto-2-hydroxybutanoate pyruvate-lyase (carboxylating), EC 2.2.1.6
   2-Oxobutanoate + Hydroxy ethyl Thiamin diphosphate ⇌ (S)-2-Aceto-2-hydroxybutanoate + Thiamine diphosphate  (cytosol)
   Genes: 760851.3.430_6.peg or 760851.3.431_7.peg
   MetaNetX MNXR79679

10. (S)-2-Aceto-2-hydroxybutanoate isomerase, EC 1.1.1.86, 5.4.99.3
   (S)-2-Aceto-2-hydroxybutanoate ⇌ (R)-3-Hydroxy-3-methyl-2-oxopentanoate  (cytosol)
   Genes: SPAR110_RS05275
   MetaNetX MNXR76597

11. (R)-2,3-Dihydroxy-3-methylpentanoate:NADP+ oxidoreductase, EC 1.1.1.86
   (R)-2,3-Dihydroxy-3-methylpentanoate + Nicotinamide adenine dinucleotide phosphate ⇌ (R)-3-Hydroxy-3-methyl-2-oxopentanoate + proton + Nicotinamide adenine dinucleotide phosphate - reduced  (cytosol)
   Genes: SPAR110_RS05275
   MetaNetX MNXR83171

12. ketol-acid reductoisomerase (2-Acetolactate), EC 1.1.1.86
   (S)-2-Aceto-2-hydroxybutanoate + proton + Nicotinamide adenine dinucleotide phosphate - reduced ⇌ (R)-2,3-Dihydroxy-3-methylpentanoate + Nicotinamide adenine dinucleotide phosphate  (cytosol)
   Genes: 760851.3.432.peg

13. Dihydroxy-acid dehydratase (2,3-dihydroxy-3-methylpentanoate), EC 4.2.1.9
   (R)-2,3-Dihydroxy-3-methylpentanoate → 3-methyl-2-oxopentanoate + Water  (cytosol)
   Genes: 760851.3.2058.peg
   MetaNetX MNXR79704

14. pyruvatethiamin diphosphate acetaldehydetransferase, EC 2.2.1.6
   proton + Pyruvate + Thiamine diphosphate → Carbon dioxide + Hydroxy ethyl Thiamin diphosphate  (cytosol)
   Genes: SPAR110_RS05265 and SPAR110_RS05270
   MetaNetX MNXR73600

15. 2-Acetolactate pyruvate-lyase (carboxylating), EC 2.2.1.6
   (S)-2-Acetolactate + Thiamine diphosphate ⇌ Hydroxy ethyl Thiamin diphosphate + Pyruvate  (cytosol)
   Genes: 760851.3.430_6.peg or 760851.3.431_7.peg
   MetaNetX MNXR70454

16. 3-isopropylmalate dehydrogenase (EC 1.1.1.85)
   3-Carboxy-2-hydroxy-4-methylpentanoate + Nicotinamide adenine dinucleotide ⇌ 3-Carboxy-4-methyl-2-oxopentanoate + proton + Nicotinamide adenine dinucleotide - reduced  (cytosol)
   Genes: 760851.3.1190.peg
   MetaNetX MNXR3132

17. 2-Oxo-4-methyl-3-carboxypentanoate decarboxylation, EC 1.1.1.85
   3-Carboxy-4-methyl-2-oxopentanoate + proton → 4-methyl-2-oxopentanoate + Carbon dioxide  (cytosol)
   MetaNetX MNXR3962

18. 3-isopropylmalate dehydratase, EC 4.2.1.33
   3-Carboxy-2-hydroxy-4-methylpentanoate ⇌ 2-Isopropylmaleate + Water  (cytosol)
   Genes: 760851.3.1188_16.peg
   MetaNetX MNXR3134

19. 2-isopropylmalate hydratase, EC 4.2.1.33
   2-Isopropylmaleate + Water ⇌ 3-Carboxy-3-hydroxy-4-methylpentanoate  (cytosol)
   Genes: 760851.3.1188_16.peg
   MetaNetX MNXR3133

20. ketol-acid reductoisomerase (2,3-dihydroxy-3-methylbutanoate), EC 1.1.1.86
   (R)-2,3-Dihydroxy-3-methylbutanoate + Nicotinamide adenine dinucleotide phosphate ⇌ (S)-2-Acetolactate + proton + Nicotinamide adenine dinucleotide phosphate - reduced  (cytosol)
   Genes: 760851.3.432.peg
   MetaNetX MNXR69294

21. (S)-2-Acetolactate isomerase, EC 5.4.99.3, 1.1.1.86
   (S)-2-Acetolactate ⇌ 2-Oxo-3-hydroxyisovalerate  (cytosol)
   Genes: 760851.3.432.peg
   MetaNetX MNXR74397

22. ketol-acid reductoisomerase (2,3-dihydroxy-3-methylbutanoate), EC 1.1.1.86
   (R)-2,3-Dihydroxy-3-methylbutanoate + Nicotinamide adenine dinucleotide phosphate ⇌ 2-Oxo-3-hydroxyisovalerate + proton + Nicotinamide adenine dinucleotide phosphate - reduced  (cytosol)
   Genes: 760851.3.432.peg
   MetaNetX MNXR74267

Genes: SPAR110_RS05275, 760851.3.1191.peg, 760851.3.1192.peg, 760851.3.430_6.peg, 760851.3.431_7.peg, SPAR110_RS05265, SPAR110_RS05270, 760851.3.432.peg, 760851.3.2058.peg, 760851.3.813_18.peg, 760851.3.1190.peg, 760851.3.1188_16.peg